Metabolic pathways - Methylobacterium indicum (part 7 of 9)
KEGG pathway mind01100
Organism: Methylobacterium indicum (Prokaryotes > Bacteria > Alphaproteobacteria > Methylobacterium)
Projected from a reference pathway through KEGG orthologs, so not all of it need apply to this organism.

Further reactions
(S)-Methylmalonate semialdehyde <=> Propanoyl-CoA. (S)-Methylmalonate semialdehyde + CoA + NAD+ <=> Propanoyl-CoA + CO2 + NADH + H+ (R00935, EC 1.2.1.27). Catalysed by malonate-semialdehyde dehydrogenase (acetylating) / methylmalonate-semialdehyde dehydrogenase: mmsA, mvi_34550.
(S)-Methylmalonate semialdehyde <=> Methylmalonate. (S)-Methylmalonate semialdehyde + NAD+ + H2O <=> Methylmalonate + NADH + H+ (R03869, EC 1.2.1.3). Catalysed by aldehyde dehydrogenase (NAD+): mvi_37880, mvi_38060, mvi_56690.
(S)-Methylmalonate semialdehyde <=> L-3-Aminoisobutanoate. L-Alanine + (S)-Methylmalonate semialdehyde <=> Pyruvate + L-3-Aminoisobutanoate (R04187, EC 2.6.1.18). Catalysed by beta-alanine--pyruvate transaminase: mvi_04900.
2-Methylpropanoyl-CoA <=> [Dihydrolipoyllysine-residue (2-methylpropanoyl)transferase] S-(2-methylpropanoyl)dihydrolipoyllysine. 2-Methylpropanoyl-CoA + Enzyme N6-(dihydrolipoyl)lysine <=> CoA + [Dihydrolipoyllysine-residue (2-methylpropanoyl)transferase] S-(2-methylpropanoyl)dihydrolipoyllysine (R02662, EC 2.3.1.168). Catalysed by 2-oxoisovalerate dehydrogenase E2 component (dihydrolipoyl transacylase): mvi_02190.
D-Phenylalanine <=> Phenylpyruvate. D-Phenylalanine + H2O + Quinone <=> Phenylpyruvate + Ammonia + Hydroquinone (R01374, EC 1.4.5.1). Catalysed by D-amino-acid dehydrogenase: dadA_1 (mvi_14090), dadA_2 (mvi_15490).
Phenylpyruvate <=> 2-Hydroxyphenylacetate. Phenylpyruvate + Oxygen <=> 2-Hydroxyphenylacetate + CO2 (R01372, EC 1.13.11.27). Catalysed by 4-hydroxyphenylpyruvate dioxygenase: mvi_16000.
D-Phenylalanine <=> Phenylpyruvate. D-Phenylalanine + 2-Oxoglutarate <=> Phenylpyruvate + D-Glutamate (R01582, EC 2.6.1.21). Catalysed by D-alanine transaminase: mvi_16390.
2-Phenylacetamide <=> Phenylacetic acid. 2-Phenylacetamide + H2O <=> Phenylacetic acid + Ammonia (R02540, EC 3.5.1.4). Catalysed by amidase: gatA_1 (mvi_01290), amiC (mvi_06720), mvi_43400, mvi_55780, mvi_56390.
Benzene-1,2,4-triol <=> 2-Maleylacetate. Benzene-1,2,4-triol + Oxygen <=> 2-Maleylacetate (R03891, EC 1.13.11.37). Catalysed by hydroxyquinol 1,2-dioxygenase: mvi_53100.
Benzene-1,2,4-triol <=> 3-Hydroxy-cis,cis-muconate. Benzene-1,2,4-triol + Oxygen <=> 3-Hydroxy-cis,cis-muconate (R04061, EC 1.13.11.37). Catalysed by hydroxyquinol 1,2-dioxygenase: mvi_53100.
3-Fumarylpyruvate <=> Fumarate + Pyruvate. 3-Fumarylpyruvate + H2O <=> Fumarate + Pyruvate (R01085, EC 3.7.1.20). Catalysed by fumarylpyruvate hydrolase: mvi_29110.
L-Phenylalanine <=> 2-Phenylacetamide. L-Phenylalanine + Oxygen <=> 2-Phenylacetamide + CO2 (R00698, EC 1.11.1.21). Catalysed by catalase-peroxidase: katG (mvi_19320).
L-Phenylalanine <=> Phenethylamine. L-Phenylalanine <=> Phenethylamine + CO2 (R00699, EC 4.1.1.28). Catalysed by aromatic-L-amino-acid/L-tryptophan decarboxylase: mvi_36360.
Ferulate <=> Feruloyl-CoA. Ferulate + CoA + ATP <=> Feruloyl-CoA + Products of ATP breakdown (R05744, EC 6.2.1.34). Catalysed by trans-feruloyl-CoA synthase: mvi_14930.
4-Coumaryl alcohol <=> p-Hydroxyphenyl lignin (R04007, EC 1.11.1.21). Catalysed by catalase-peroxidase: katG.
Coniferyl alcohol <=> Guaiacyl lignin (R02596, EC 1.11.1.21). Catalysed by catalase-peroxidase: katG.
Sinapyl alcohol <=> Syringyl lignin (R03919, EC 1.11.1.21). Catalysed by catalase-peroxidase: katG.
Itaconate <=> Itaconyl-CoA. ATP + Itaconate + CoA <=> ADP + Orthophosphate + Itaconyl-CoA (R02404, EC 6.2.1.5). Catalysed by succinyl-CoA synthetase alpha subunit: sucD; succinyl-CoA synthetase beta subunit: sucC_1.
Itaconate <=> Itaconyl-CoA. Succinyl-CoA + Itaconate <=> Succinate + Itaconyl-CoA (R02407, EC 2.8.3.-). Catalysed by itaconate CoA-transferase: mvi_38070.
D-Fructose 6-phosphate <=> D-Fructose 1,6-bisphosphate. Diphosphate + D-Fructose 6-phosphate <=> Orthophosphate + D-Fructose 1,6-bisphosphate (R00764, EC 2.7.1.90). Catalysed by diphosphate-dependent phosphofructokinase: pfp (mvi_44300).
D-Ribulose <=> Ribitol. Ribitol + NAD+ <=> D-Ribulose + NADH + H+ (R01895, EC 1.1.1.56). Catalysed by ribitol 2-dehydrogenase: rdh (mvi_08400).
GTP <=> GMP. GTP + H2O <=> GMP + Diphosphate (R00426, EC 3.6.1.9). Catalysed by nucleoside triphosphate diphosphatase: mvi_26820.
GTP <=> Guanosine 3'-diphosphate 5'-triphosphate. ATP + GTP <=> AMP + Guanosine 3'-diphosphate 5'-triphosphate (R00429, EC 2.7.6.5). Catalysed by GTP diphosphokinase / guanosine-3',5'-bis(diphosphate) 3'-diphosphatase: relA (mvi_34240).
Guanosine 3'-diphosphate 5'-triphosphate <=> Guanosine 3',5'-bis(diphosphate). Guanosine 3'-diphosphate 5'-triphosphate + H2O <=> Guanosine 3',5'-bis(diphosphate) + Orthophosphate (R03409, EC 3.6.1.11, 3.6.1.40). Catalysed by exopolyphosphatase / guanosine-5'-triphosphate,3'-diphosphate pyrophosphatase: mvi_11110, mvi_39650.
Guanosine 3',5'-bis(diphosphate) <=> GDP. Guanosine 3',5'-bis(diphosphate) + H2O <=> GDP + Diphosphate (R00336, EC 3.1.7.2). Catalysed by GTP diphosphokinase / guanosine-3',5'-bis(diphosphate) 3'-diphosphatase: relA.
GDP <=> GTP. GTP + Pyruvate <=> GDP + Phosphoenolpyruvate (R00430, EC 2.7.1.40). Catalysed by pyruvate kinase: mvi_07480, pykA.
GTP <=> 3',5'-Cyclic GMP. GTP <=> 3',5'-Cyclic GMP + Diphosphate (R00434, EC 4.6.1.1). Catalysed by adenylate cyclase: mvi_04060, mvi_16930, mvi_25890, mvi_25980, cya_1 (mvi_34990), cyaC (mvi_50240), cya_2 (mvi_51060), mvi_59170.
3',5'-Cyclic GMP <=> GMP. 3',5'-Cyclic GMP + H2O <=> GMP (R01234, EC 3.1.4.17). Catalysed by 3',5'-cyclic-nucleotide phosphodiesterase: mvi_02340.
Guanine <=> GMP. GMP + Diphosphate <=> Guanine + 5-Phospho-alpha-D-ribose 1-diphosphate (R01229, EC 2.4.2.22, 2.4.2.8). Catalysed by hypoxanthine phosphoribosyltransferase: mvi_15710; xanthine phosphoribosyltransferase: gpt (mvi_21290).
Xanthine <=> Xanthosine 5'-phosphate. Xanthosine 5'-phosphate + Diphosphate <=> Xanthine + 5-Phospho-alpha-D-ribose 1-diphosphate (R02142, EC 2.4.2.22, 2.4.2.8). Catalysed by hypoxanthine phosphoribosyltransferase: mvi_15710; xanthine phosphoribosyltransferase: gpt.
Xanthosine 5'-phosphate <=> Xanthosine. Xanthosine 5'-phosphate + H2O <=> Xanthosine + Orthophosphate (R02719, EC 3.1.3.5). Catalysed by 5'/3'-nucleotidase: surE; 5'-nucleotidase / UDP-sugar diphosphatase: mvi_58540.
Xanthosine <=> Xanthine. Xanthosine + Orthophosphate <=> Xanthine + alpha-D-Ribose 1-phosphate (R02297, EC 2.4.2.1). Catalysed by purine-nucleoside phosphorylase: deoD.
dGTP <=> dGMP. dGTP + H2O <=> dGMP + Diphosphate (R01855, EC 3.6.1.-). Catalysed by XTP/dITP diphosphohydrolase: mvi_33550.
dGTP <=> Deoxyguanosine. dGTP + H2O <=> Deoxyguanosine + Triphosphate (R01856, EC 3.1.5.1). Catalysed by dGTPase: dgt (mvi_34590).
Deoxyguanosine <=> dGMP. dGMP + H2O <=> Deoxyguanosine + Orthophosphate (R01968, EC 3.1.3.5, 3.1.3.89). Catalysed by 5'/3'-nucleotidase: surE; 5'-nucleotidase: mvi_48440; 5'-nucleotidase / UDP-sugar diphosphatase: mvi_58540.
Deoxyguanosine <=> Guanine. Deoxyguanosine + Orthophosphate <=> Guanine + 2-Deoxy-D-ribose 1-phosphate (R01969, EC 2.4.2.1). Catalysed by purine-nucleoside phosphorylase: deoD.
Dihydrofolate <=> Folate. Dihydrofolate + NAD+ <=> Folate + NADH + H+ (R02235, EC 1.5.1.3). Catalysed by dihydrofolate reductase: mvi_01880.
Folate <=> Tetrahydrofolate. Tetrahydrofolate + 2 NAD+ <=> Folate + 2 NADH + 2 H+ (R00937, EC 1.5.1.3). Catalysed by dihydrofolate reductase: mvi_01880.
Tetrahydrofolate <=> 10-Formyltetrahydrofolate. 10-Formyltetrahydrofolate + H2O <=> Formate + Tetrahydrofolate (R00944, EC 3.5.1.10). Catalysed by formyltetrahydrofolate deformylase: purU (mvi_25340).
Folinic acid <=> 5,10-Methenyltetrahydrofolate. ATP + Folinic acid + H+ <=> ADP + Orthophosphate + 5,10-Methenyltetrahydrofolate (R02301, EC 6.3.3.2). Catalysed by 5-formyltetrahydrofolate cyclo-ligase: mvi_32710.
Tetrahydrofolate <=> 10-Formyltetrahydrofolate. L-Methionyl-tRNA + 10-Formyltetrahydrofolate <=> Tetrahydrofolate + N-Formylmethionyl-tRNA (R03940, EC 2.1.2.9). Catalysed by methionyl-tRNA formyltransferase: fmt (mvi_07930), mvi_30910, mvi_55750.
Tetrahydrofolate <=> 5,10-Methenyltetrahydrofolate. 5'-Phosphoribosylglycinamide + 5,10-Methenyltetrahydrofolate + H2O <=> 5'-Phosphoribosyl-N-formylglycinamide + Tetrahydrofolate (R04326, EC 2.1.2.2). Catalysed by phosphoribosylglycinamide formyltransferase 1: purN.
Folate <=> Tetrahydrofolate. Tetrahydrofolate + 2 NADP+ <=> Folate + 2 NADPH + 2 H+ (R00940, EC 1.5.1.3). Catalysed by dihydrofolate reductase: mvi_01880.
Dihydrofolate <=> Folate. Dihydrofolate + NADP+ <=> Folate + NADPH + H+ (R02236, EC 1.5.1.3). Catalysed by dihydrofolate reductase: mvi_01880.
L-Methionine <=> Methanethiol. O-Acetyl-L-homoserine + Methanethiol <=> L-Methionine + Acetate (R00651, EC 2.5.1.49). Catalysed by O-acetylhomoserine (thiol)-lyase: cysD_2 (mvi_33280), cysD_3 (mvi_33310).
Thiosulfate <=> Sulfite. Thiosulfate + Cyanide ion <=> Sulfite + Thiocyanate (R01931, EC 2.8.1.1). Catalysed by thiosulfate/3-mercaptopyruvate sulfurtransferase: mvi_26280.
AMP <=> Adenine. AMP + H2O <=> Adenine + D-Ribose 5-phosphate (R00182, EC 3.2.2.4). Catalysed by AMP nucleosidase: amn (mvi_48800).
Adenosine <=> Adenine. Adenosine + Orthophosphate <=> Adenine + alpha-D-Ribose 1-phosphate (R01561, EC 2.4.2.1). Catalysed by purine-nucleoside phosphorylase: deoD; purine-nucleoside/S-methyl-5'-thioadenosine phosphorylase / adenosine deaminase: mvi_32410.
AMP <=> Adenine. AMP + Diphosphate <=> Adenine + 5-Phospho-alpha-D-ribose 1-diphosphate (R00190, EC 2.4.2.7). Catalysed by adenine phosphoribosyltransferase: apt (mvi_38400).
ATP <=> AMP. ATP + H2O <=> AMP + Diphosphate (R00087, EC 3.6.1.9). Catalysed by nucleoside triphosphate diphosphatase: mvi_26820.
ATP <=> 3',5'-Cyclic AMP. ATP <=> 3',5'-Cyclic AMP + Diphosphate (R00089, EC 4.6.1.1). Catalysed by adenylate cyclase: mvi_04060, mvi_16930, mvi_25890, mvi_25980, cya_1, cyaC, cya_2, mvi_59170.
3',5'-Cyclic AMP <=> AMP. 3',5'-Cyclic AMP + H2O <=> AMP (R00191, EC 3.1.4.17, 3.1.4.53). Catalysed by 3',5'-cyclic-AMP phosphodiesterase: mvi_10240, cpdA (mvi_27700); 3',5'-cyclic-nucleotide phosphodiesterase: mvi_02340.
dATP <=> dADP. dATP + Pyruvate <=> dADP + Phosphoenolpyruvate (R01138, EC 2.7.1.40). Catalysed by pyruvate kinase: mvi_07480, pykA.
dADP <=> dAMP. ATP + dAMP <=> ADP + dADP (R01547, EC 2.7.4.3). Catalysed by adenylate kinase: adk.
dAMP <=> Deoxyadenosine. dAMP + H2O <=> Deoxyadenosine + Orthophosphate (R02088, EC 3.1.3.5, 3.1.3.89). Catalysed by 5'/3'-nucleotidase: surE; 5'-nucleotidase: mvi_48440; 5'-nucleotidase / UDP-sugar diphosphatase: mvi_58540.
Deoxyadenosine <=> Adenine. Deoxyadenosine + Orthophosphate <=> Adenine + 2-Deoxy-D-ribose 1-phosphate (R02557, EC 2.4.2.1). Catalysed by purine-nucleoside phosphorylase: deoD.
Sulfite <=> Sulfate. Sulfite + Oxygen + H2O <=> Sulfate + Hydrogen peroxide (R00533, EC 1.8.3.1). Catalysed by sulfite oxidase: mvi_00780, mvi_38700.
Dimethyl sulfone <=> Methanesulfonic acid. Dimethyl sulfone + 2 Reduced FMN + 2 Oxygen <=> Methanesulfonic acid + Formaldehyde + 2 FMN + 2 H2O (R10203, EC 1.14.14.35). Catalysed by dimethylsulfone monooxygenase: mvi_19540.
Methanesulfonic acid <=> Sulfite. Methanesulfonic acid + Reduced FMN + Oxygen <=> FMN + Sulfite + H2O + Formaldehyde (R10206, EC 1.14.14.34, 1.14.14.5). Catalysed by FMN reductase: mvi_13430, mvi_36460; alkanesulfonate monooxygenase: ssuD_2 (mvi_36500).
L-Methionine <=> Methanethiol. L-Methionine + H2O <=> Methanethiol + Ammonia + 2-Oxobutanoate (R00654, EC 4.4.1.11). Catalysed by methionine-gamma-lyase: mdeA (mvi_55090).
Cob(II)yrinate a,c diamide <=> Cob(I)yrinate a,c diamide. 2 Cob(II)yrinate a,c diamide + Reduced FMN <=> 2 Cob(I)yrinate a,c diamide + FMN + 2 H+ (R05218, EC 1.16.8.-). Catalysed by cob(II)yrinic acid a,c-diamide reductase: hpaC (mvi_23750).
Cob(I)yrinate a,c diamide <=> Adenosyl cobyrinate a,c diamide. Cob(I)yrinate a,c diamide + ATP <=> Adenosyl cobyrinate a,c diamide + Triphosphate (R05220, EC 2.5.1.17). Catalysed by cob(I)alamin adenosyltransferase: mvi_10590; cob(I)alamin adenosyltransferase: cobO.
Phytyl diphosphate <=> Geranylgeranyl diphosphate. Geranylgeranyl diphosphate + 3 H+ + 3 NADPH <=> Phytyl diphosphate + 3 NADP+ (R02063, EC 1.3.1.83). Catalysed by geranylgeranyl diphosphate/geranylgeranyl-bacteriochlorophyllide a reductase: bchP (mvi_09110).
1-(5'-Phosphoribosyl)-5-amino-4-imidazolecarboxamide <=> 5-Amino-4-imidazolecarboxyamide. 1-(5'-Phosphoribosyl)-5-amino-4-imidazolecarboxamide + Diphosphate <=> 5-Amino-4-imidazolecarboxyamide + 5-Phospho-alpha-D-ribose 1-diphosphate (R04378, EC 2.4.2.7). Catalysed by adenine phosphoribosyltransferase: apt.
Hypoxanthine <=> Adenine. Adenine + H2O <=> Hypoxanthine + Ammonia (R01244, EC 3.5.4.2). Catalysed by adenine deaminase: ade1 (mvi_39070).
Hypoxanthine <=> Deoxyinosine. Deoxyinosine + Orthophosphate <=> Hypoxanthine + 2-Deoxy-D-ribose 1-phosphate (R02748, EC 2.4.2.1). Catalysed by purine-nucleoside phosphorylase: deoD.
IMP <=> Hypoxanthine. IMP + Diphosphate <=> Hypoxanthine + 5-Phospho-alpha-D-ribose 1-diphosphate (R01132, EC 2.4.2.8). Catalysed by hypoxanthine phosphoribosyltransferase: mvi_15710.
all-trans-Neurosporene <=> Chloroxanthin. all-trans-Neurosporene + H2O <=> Chloroxanthin (R07532, EC 4.2.1.131). Catalysed by carotenoid 1,2-hydratase: mvi_08930.
Chloroxanthin <=> 3,4-Dihydrospheroidene. Chloroxanthin + S-Adenosyl-L-methionine <=> 3,4-Dihydrospheroidene + S-Adenosyl-L-homocysteine (R07533, EC 2.1.1.210). Catalysed by demethylspheroidene O-methyltransferase: mvi_08960.
Chloroxanthin <=> Demethylspheroidene (R07534, EC 1.3.99.27). Catalysed by 1-hydroxycarotenoid 3,4-desaturase: mvi_08940.
Demethylspheroidene <=> Spheroidene. Demethylspheroidene + S-Adenosyl-L-methionine <=> Spheroidene + S-Adenosyl-L-homocysteine (R07535, EC 2.1.1.210). Catalysed by demethylspheroidene O-methyltransferase: mvi_08960.
Spheroidene <=> Hydroxyspheroidene. Spheroidene + H2O <=> Hydroxyspheroidene (R07536, EC 4.2.1.131). Catalysed by carotenoid 1,2-hydratase: mvi_08930.
Spheroidenone <=> Hydroxyspheroidenone. Spheroidenone + H2O <=> Hydroxyspheroidenone (R07539, EC 4.2.1.131). Catalysed by carotenoid 1,2-hydratase: mvi_08930.
Dimethylallyl diphosphate <=> tRNA containing 6-isopentenyladenosine. Dimethylallyl diphosphate + tRNA adenine <=> Diphosphate + tRNA containing 6-isopentenyladenosine (R01122, EC 2.5.1.75). Catalysed by tRNA dimethylallyltransferase: miaA (mvi_48470).
3-Methyl-2-oxobutanoic acid <=> [Dihydrolipoyllysine-residue (2-methylpropanoyl)transferase] S-(2-methylpropanoyl)dihydrolipoyllysine. 3-Methyl-2-oxobutanoic acid + Enzyme N6-(lipoyl)lysine <=> [Dihydrolipoyllysine-residue (2-methylpropanoyl)transferase] S-(2-methylpropanoyl)dihydrolipoyllysine + CO2 (R01701, EC 1.2.4.4). Catalysed by 2-oxoisovalerate dehydrogenase E1 component subunit alpha: bkdA1; 2-oxoisovalerate dehydrogenase E1 component subunit beta: mvi_02180.
2-Oxobutanoate <=> 2-(alpha-Hydroxypropyl)thiamine diphosphate. 2-Oxobutanoate + Thiamin diphosphate <=> 2-(alpha-Hydroxypropyl)thiamine diphosphate + CO2 (R10996, EC 1.2.4.4). Catalysed by 2-oxoisovalerate dehydrogenase E1 component subunit alpha: bkdA1; 2-oxoisovalerate dehydrogenase E1 component subunit beta: mvi_02180.
2-(alpha-Hydroxypropyl)thiamine diphosphate <=> Enzyme N6-(S-propyldihydrolipoyl)lysine. 2-(alpha-Hydroxypropyl)thiamine diphosphate + Enzyme N6-(lipoyl)lysine <=> Enzyme N6-(S-propyldihydrolipoyl)lysine + Thiamin diphosphate (R10997, EC 1.2.4.4). Catalysed by 2-oxoisovalerate dehydrogenase E1 component subunit alpha: bkdA1; 2-oxoisovalerate dehydrogenase E1 component subunit beta: mvi_02180.
(S)-3-Methyl-2-oxopentanoic acid <=> [Dihydrolipoyllysine-residue (2-methylpropanoyl)transferase] S-(2-methylbutanoyl)dihydrolipoyllysine. (S)-3-Methyl-2-oxopentanoic acid + Enzyme N6-(lipoyl)lysine <=> [Dihydrolipoyllysine-residue (2-methylpropanoyl)transferase] S-(2-methylbutanoyl)dihydrolipoyllysine + CO2 (R04225, EC 1.2.4.4). Catalysed by 2-oxoisovalerate dehydrogenase E1 component subunit alpha: bkdA1; 2-oxoisovalerate dehydrogenase E1 component subunit beta: mvi_02180.
(S)-2-Methylbutanoyl-CoA <=> [Dihydrolipoyllysine-residue (2-methylpropanoyl)transferase] S-(2-methylbutanoyl)dihydrolipoyllysine. (S)-2-Methylbutanoyl-CoA + Enzyme N6-(dihydrolipoyl)lysine <=> CoA + [Dihydrolipoyllysine-residue (2-methylpropanoyl)transferase] S-(2-methylbutanoyl)dihydrolipoyllysine (R03174, EC 2.3.1.168). Catalysed by 2-oxoisovalerate dehydrogenase E2 component (dihydrolipoyl transacylase): mvi_02190.
alpha-D-Glucose <=> D-Fructose (R00878, EC 5.3.1.5). Catalysed by xylose isomerase: mvi_49050.
D-Fructose <=> D-Fructose 6-phosphate. ATP + D-Fructose <=> ADP + D-Fructose 6-phosphate (R00760, EC 2.7.1.4). Catalysed by fructokinase: mvi_33200, mvi_53570.
D-Fructose 1-phosphate <=> Glycerone phosphate. D-Fructose 1-phosphate <=> Glycerone phosphate + D-Glyceraldehyde (R02568, EC 4.1.2.13). Catalysed by fructose-bisphosphate aldolase, class II: mvi_38360.
D-Fructose 1-phosphate <=> D-Fructose 1,6-bisphosphate. ATP + D-Fructose 1-phosphate <=> ADP + D-Fructose 1,6-bisphosphate (R13203, EC 2.7.1.56). Catalysed by 1-phosphofructokinase: mvi_41170.
D-Mannose <=> D-Mannose 6-phosphate. Protein N(pi)-phospho-L-histidine + D-Mannose <=> Protein histidine + D-Mannose 6-phosphate (R02630, EC 2.7.1.191). Catalysed by mannose PTS system EIIA component: mvi_18300.
D-Fructose <=> D-Fructose 1-phosphate. Protein N(pi)-phospho-L-histidine + D-Fructose <=> Protein histidine + D-Fructose 1-phosphate (R03232, EC 2.7.1.202). Catalysed by fructose PTS system EIIBC or EIIC component: mvi_41160.
alpha-D-Glucose <=> beta-D-Glucose (R01602, EC 5.1.3.3). Catalysed by aldose 1-epimerase: galM.
beta-D-Glucose <=> beta-D-Glucose 6-phosphate. ATP + beta-D-Glucose <=> ADP + beta-D-Glucose 6-phosphate (R01600, EC 2.7.1.2). Catalysed by glucokinase: glk.
CTP <=> CMP. CTP + H2O <=> CMP + Diphosphate (R00515, EC 3.6.1.9, 3.6.1.-). Catalysed by nucleoside triphosphate diphosphatase: mvi_26820; nucleoside triphosphate pyrophosphatase: mvi_02440, mvi_14600.
CMP <=> Cytidine. CMP + H2O <=> Cytidine + Orthophosphate (R00511, EC 3.1.3.5). Catalysed by 5'/3'-nucleotidase: surE; 5'-nucleotidase / UDP-sugar diphosphatase: mvi_58540.
Cytidine <=> Uridine. Cytidine + H2O <=> Uridine + Ammonia (R01878, EC 3.5.4.5). Catalysed by cytidine deaminase: cdd (mvi_10340).
CDP <=> CMP. ATP + CMP <=> ADP + CDP (R00512, EC 2.7.4.25). Catalysed by CMP/dCMP kinase: cmk (mvi_28770).
dCTP <=> dUTP. dCTP + H2O <=> dUTP + Ammonia (R02325, EC 3.5.4.13). Catalysed by dCTP deaminase: dcd_1 (mvi_32900), dcd_2 (mvi_63380).
dUDP <=> dUMP. ATP + dUMP <=> ADP + dUDP (R02098, EC 2.7.4.9). Catalysed by dTMP kinase: tmk.
L-Lysine <=> (3S)-3,6-Diaminohexanoate (R00461, EC 5.4.3.2). Catalysed by lysine 2,3-aminomutase: mvi_10780.
(S)-5-Amino-3-oxohexanoic acid <=> L-3-Aminobutyryl-CoA. (S)-5-Amino-3-oxohexanoic acid + Acetyl-CoA <=> L-3-Aminobutyryl-CoA + Acetoacetate (R10564, EC 2.3.1.247). Catalysed by 3-keto-5-aminohexanoate cleavage enzyme: mvi_14970, mvi_39240, mvi_43550.
D-Lysine <=> 6-Amino-2-oxohexanoate. D-Lysine + 2-Oxo acid <=> 6-Amino-2-oxohexanoate + D-Amino acid (R02851, EC 2.6.1.21). Catalysed by D-alanine transaminase: mvi_16390.
L-Serine <=> D-Serine (R00589, EC 5.1.1.10). Catalysed by amino-acid racemase: mvi_01980.
L-Serine <=> Dehydroalanine. L-Serine <=> Dehydroalanine + H2O (R00590, EC 4.3.1.17). Catalysed by L-serine dehydratase: sdaA.
L-Serine <=> L-Cysteine. L-Serine + Hydrogen sulfide <=> L-Cysteine + H2O (R00891, EC 4.2.1.22). Catalysed by cystathionine beta-synthase: mvi_57450.
L-Serine <=> 5,10-Methylenetetrahydromethanopterin. L-Serine + 5,6,7,8-Tetrahydromethanopterin <=> 5,10-Methylenetetrahydromethanopterin + Glycine + H2O (R09099, EC 2.1.2.1). Catalysed by glycine hydroxymethyltransferase: glyA_1, glyA_2.
D-Glycerate <=> 2-Hydroxy-3-oxopropanoate. D-Glycerate + NAD+ <=> 2-Hydroxy-3-oxopropanoate + NADH + H+ (R01745, EC 1.1.1.60). Catalysed by 2-hydroxy-3-oxopropionate reductase: mmsB (mvi_22870).
D-Glycerate <=> 2-Hydroxy-3-oxopropanoate. D-Glycerate + NADP+ <=> 2-Hydroxy-3-oxopropanoate + NADPH + H+ (R01747, EC 1.1.1.60). Catalysed by 2-hydroxy-3-oxopropionate reductase: mmsB.
N-Acetyl-D-glucosamine <=> N-Acetyl-alpha-D-glucosamine 1-phosphate. N-Acetyl-D-glucosamine + ATP <=> N-Acetyl-alpha-D-glucosamine 1-phosphate + ADP (R08968, EC 2.7.1.162, 2.7.1.-). Catalysed by N-acetylmuramate 1-kinase: mvi_34950.
Chitobiose <=> N-Acetyl-D-glucosamine. Chitobiose + H2O <=> 2 N-Acetyl-D-glucosamine (R00022, EC 3.2.1.52). Catalysed by beta-N-acetylhexosaminidase: mvi_30540.
Uroporphyrinogen I <=> Coproporphyrinogen I. Uroporphyrinogen I <=> Coproporphyrinogen I + 4 CO2 (R04972, EC 4.1.1.37). Catalysed by uroporphyrinogen decarboxylase: hemE.
Protoporphyrin <=> Magnesium protoporphyrin. ATP + Protoporphyrin + Magnesium cation + H2O <=> ADP + Orthophosphate + Magnesium protoporphyrin + 2 H+ (R03877, EC 6.6.1.1). Catalysed by magnesium chelatase subunit H: bchH (mvi_09190); magnesium chelatase subunit D: bchD (mvi_09310); magnesium chelatase subunit I: mvi_09300.
Magnesium protoporphyrin <=> Magnesium protoporphyrin monomethyl ester. S-Adenosyl-L-methionine + Magnesium protoporphyrin <=> S-Adenosyl-L-homocysteine + Magnesium protoporphyrin monomethyl ester (R04237, EC 2.1.1.11). Catalysed by magnesium-protoporphyrin O-methyltransferase: mvi_09210.
Links NADPH + Magnesium protoporphyrin monomethyl ester and NADP+ + Divinylprotochlorophyllide. Magnesium protoporphyrin monomethyl ester + 3 NADPH + 3 H+ + 3 Oxygen <=> Divinylprotochlorophyllide + 3 NADP+ + 5 H2O (R10068, EC 1.14.13.81). Catalysed by magnesium-protoporphyrin IX monomethyl ester (oxidative) cyclase: acsF (mvi_09270).
Chlorophyllide <=> Chlorophyll a. Chlorophyllide + Phytyl diphosphate <=> Chlorophyll a + Diphosphate (R06284, EC 2.5.1.62). Catalysed by chlorophyll/bacteriochlorophyll a synthase: mvi_09130.
Protochlorophyllide <=> Chlorophyllide. Chlorophyllide + Oxidized ferredoxin + 2 ADP + 2 Orthophosphate <=> Protochlorophyllide + Reduced ferredoxin + 2 ATP + 2 H2O (R06282, EC 1.3.7.7). Catalysed by light-independent protochlorophyllide reductase subunit L: bchL (mvi_09200); light-independent protochlorophyllide reductase subunit N: bchN (mvi_09170); light-independent protochlorophyllide reductase subunit B: bchB (mvi_09180).
Heme <=> Heme O. Heme + H2O + trans,trans-Farnesyl diphosphate <=> Heme O + Diphosphate (R07411, EC 2.5.1.141). Catalysed by heme o synthase: ctaB (mvi_21100).
Heme O <=> Heme A. Heme O + H2O + 2 Acceptor <=> Heme A + 2 Reduced acceptor (R07412, EC 1.17.99.9). Catalysed by heme a synthase: ctaA (mvi_10870).
Hydroxyproline <=> L-1-Pyrroline-3-hydroxy-5-carboxylate. Hydroxyproline + NAD+ <=> L-1-Pyrroline-3-hydroxy-5-carboxylate + NADH + H+ (R03291, EC 1.5.1.2). Catalysed by pyrroline-5-carboxylate reductase: proC.
Hydroxyproline <=> L-1-Pyrroline-3-hydroxy-5-carboxylate. Hydroxyproline + NADP+ <=> L-1-Pyrroline-3-hydroxy-5-carboxylate + NADPH + H+ (R03293, EC 1.5.1.2). Catalysed by pyrroline-5-carboxylate reductase: proC.
alpha-D-Ribose 1-phosphate <=> D-Ribose 5-phosphate (R01057, EC 5.4.2.2, 5.4.2.7). Catalysed by phosphoglucomutase: pgm; phosphopentomutase: deoB (mvi_28130).
UMP <=> UTP. UTP + H2O <=> UMP + Diphosphate (R00662, EC 3.6.1.9, 3.6.1.-). Catalysed by nucleoside triphosphate diphosphatase: mvi_26820; nucleoside triphosphate pyrophosphatase: mvi_02440, mvi_14600.
UMP <=> Uridine. UMP + H2O <=> Uridine + Orthophosphate (R00963, EC 3.1.3.5). Catalysed by 5'/3'-nucleotidase: surE; 5'-nucleotidase / UDP-sugar diphosphatase: mvi_58540.
UMP <=> Uracil. UMP + Diphosphate <=> Uracil + 5-Phospho-alpha-D-ribose 1-diphosphate (R00966, EC 2.4.2.9). Catalysed by uracil phosphoribosyltransferase: upp (mvi_46480).
Riboflavin <=> FMN. FMN + H2O <=> Riboflavin + Orthophosphate (R00548, EC 3.1.3.2). Catalysed by acid phosphatase (class A): mvi_14550.
Thiamin diphosphate <=> Thiamin triphosphate. Thiamin diphosphate + ADP <=> Thiamin triphosphate + AMP (R11319, EC 2.7.4.3). Catalysed by adenylate kinase: adk.
Inositol 1-phosphate <=> myo-Inositol. Inositol 1-phosphate + H2O <=> myo-Inositol + Orthophosphate (R01185, EC 3.1.3.25). Catalysed by myo-inositol-1(or 4)-monophosphatase: mvi_38390, mvi_57790, mvi_60120.
Menaquinone <=> Menaquinol. Menaquinone + H+ + NADH <=> Menaquinol + NAD+ (R02964, EC 1.6.5.2). Catalysed by NAD(P)H dehydrogenase (quinone): mvi_42660.
4-Hydroxybenzoate <=> 3,4-Dihydroxybenzoate. 4-Hydroxybenzoate + Oxygen + NADPH + H+ <=> 3,4-Dihydroxybenzoate + NADP+ + H2O (R01298, EC 1.14.13.2). Catalysed by p-hydroxybenzoate 3-monooxygenase: mvi_55280.
2-Polyprenyl-6-methoxyphenol <=> 2-Polyprenyl-6-methoxy-1,4-benzoquinone. 2-Polyprenyl-6-methoxyphenol + Oxygen <=> 2-Polyprenyl-6-methoxy-1,4-benzoquinone + H2O (R08773, EC 1.14.13.-). Catalysed by 2-octaprenyl-6-methoxyphenol hydroxylase: mvi_06120, mvi_25750.
2-Polyprenyl-6-methoxy-1,4-benzoquinone <=> 2-Polyprenyl-3-methyl-6-methoxy-1,4-benzoquinone. 2-Polyprenyl-6-methoxy-1,4-benzoquinone + S-Adenosyl-L-methionine <=> 2-Polyprenyl-3-methyl-6-methoxy-1,4-benzoquinone + S-Adenosyl-L-homocysteine (R08774). Catalysed by demethylmenaquinone methyltransferase / 2-methoxy-6-polyprenyl-1,4-benzoquinol methylase: ubiE.
Links Ubiquinol and Ubiquinone. 2 Ubiquinol + Oxygen + 4 H+ <=> 2 Ubiquinone + 2 H2O + 4 H+ (R11325, EC 7.1.1.7). Catalysed by cytochrome bd ubiquinol oxidase subunit I: qxtA (mvi_22050); cytochrome bd ubiquinol oxidase subunit II: mvi_22060.
Links Ubiquinol and Ubiquinone. 2 Ubiquinol + Oxygen + 8 H+ <=> 2 Ubiquinone + 2 H2O + 8 H+ (R11335, EC 7.1.1.3). Catalysed by cytochrome o ubiquinol oxidase subunit II: mvi_19440; cytochrome o ubiquinol oxidase subunit I: mvi_19450.
meso-2,6-Diaminoheptanedioate <=> UDP-N-acetylmuramoyl-L-alanyl-gamma-D-glutamyl-meso-2,6-diaminopimelate. ATP + UDP-N-acetylmuramoyl-L-alanyl-D-glutamate + meso-2,6-Diaminoheptanedioate <=> ADP + Orthophosphate + UDP-N-acetylmuramoyl-L-alanyl-gamma-D-glutamyl-meso-2,6-diaminopimelate (R02788, EC 6.3.2.13). Catalysed by UDP-N-acetylmuramoyl-L-alanyl-D-glutamate--2,6-diaminopimelate ligase: murE (mvi_50760).
UDP-N-acetylmuramoyl-L-alanyl-gamma-D-glutamyl-meso-2,6-diaminopimelate <=> UDP-N-acetylmuramoyl-L-alanyl-D-glutamyl-6-carboxy-L-lysyl-D-alanyl-D-alanine. ATP + UDP-N-acetylmuramoyl-L-alanyl-gamma-D-glutamyl-meso-2,6-diaminopimelate + D-Alanyl-D-alanine <=> ADP + Orthophosphate + UDP-N-acetylmuramoyl-L-alanyl-D-glutamyl-6-carboxy-L-lysyl-D-alanyl-D-alanine (R04617, EC 6.3.2.10). Catalysed by UDP-N-acetylmuramoyl-tripeptide--D-alanyl-D-alanine ligase: murF (mvi_50750).
UDP-N-acetylmuramoyl-L-alanyl-D-glutamyl-6-carboxy-L-lysyl-D-alanyl-D-alanine <=> Undecaprenyl-diphospho-N-acetylmuramoyl-L-alanyl-D-glutamyl-meso-2,6-diaminopimeloyl-D-alanyl-D-alanine. UDP-N-acetylmuramoyl-L-alanyl-D-glutamyl-6-carboxy-L-lysyl-D-alanyl-D-alanine + di-trans,poly-cis-Undecaprenyl phosphate <=> UMP + Undecaprenyl-diphospho-N-acetylmuramoyl-L-alanyl-D-glutamyl-meso-2,6-diaminopimeloyl-D-alanyl-D-alanine (R05630, EC 2.7.8.13). Catalysed by phospho-N-acetylmuramoyl-pentapeptide-transferase: mraY (mvi_50740).
Undecaprenyl-diphospho-N-acetylmuramoyl-L-alanyl-D-glutamyl-meso-2,6-diaminopimeloyl-D-alanyl-D-alanine <=> Undecaprenyl-diphospho-N-acetylmuramoyl-(N-acetylglucosamine)-L-alanyl-D-glutamyl-meso-2,6-diaminopimeloyl-D-alanyl-D-alanine. Undecaprenyl-diphospho-N-acetylmuramoyl-L-alanyl-D-glutamyl-meso-2,6-diaminopimeloyl-D-alanyl-D-alanine + UDP-N-acetyl-alpha-D-glucosamine <=> Undecaprenyl-diphospho-N-acetylmuramoyl-(N-acetylglucosamine)-L-alanyl-D-glutamyl-meso-2,6-diaminopimeloyl-D-alanyl-D-alanine + UDP (R05032, EC 2.4.1.227). Catalysed by UDP-N-acetylglucosamine--N-acetylmuramyl-(pentapeptide) pyrophosphoryl-undecaprenol N-acetylglucosamine transferase: murG (mvi_37530), mvi_56310.
UDP-glucose <=> D-Glucose 1-phosphate. UDP-glucose + H2O <=> UMP + D-Glucose 1-phosphate (R00287, EC 3.6.1.9). Catalysed by nucleoside triphosphate diphosphatase: mvi_26820.
Sucrose <=> D-Glucose + D-Fructose. Sucrose + H2O <=> D-Fructose + D-Glucose (R00801, EC 3.2.1.20). Catalysed by alpha-glucosidase: mvi_05430.
UDP-glucose <=> alpha,alpha'-Trehalose 6-phosphate. UDP-glucose + alpha-D-Glucose 6-phosphate <=> UDP + alpha,alpha'-Trehalose 6-phosphate (R02737, EC 2.4.1.15). Catalysed by trehalose 6-phosphate synthase: mvi_29140.
alpha,alpha'-Trehalose 6-phosphate <=> alpha,alpha-Trehalose. alpha,alpha'-Trehalose 6-phosphate + H2O <=> alpha,alpha-Trehalose + Orthophosphate (R02778, EC 3.1.3.12). Catalysed by trehalose 6-phosphate phosphatase: ostB (mvi_19110).
UDP-glucose <=> Cellulose. UDP-glucose + Cellulose <=> UDP + Cellulose (R02889, EC 2.4.1.12). Catalysed by cellulose synthase (UDP-forming): wssB (mvi_57030).
Cellulose <=> Cellodextrin. Cellulose + H2O <=> Cellulose + Cellodextrin (R11307, EC 3.2.1.4). Catalysed by endoglucanase: egl (mvi_03810).
Cellodextrin <=> Cellobiose (R11308, EC 3.2.1.4). Catalysed by endoglucanase: egl.
D-Glucuronolactone <=> D-Glucarate. D-Glucuronolactone + NAD+ + 2 H2O <=> D-Glucarate + NADH + H+ (R02957, EC 1.2.1.3). Catalysed by aldehyde dehydrogenase (NAD+): mvi_37880, mvi_38060, mvi_56690.
2,5-Dioxopentanoate <=> 2-Oxoglutarate. 2,5-Dioxopentanoate + NAD+ + H2O <=> 2-Oxoglutarate + NADH + H+ (R11768, EC 1.2.1.-). Catalysed by alpha-ketoglutaric semialdehyde dehydrogenase: mvi_63920.
2-Dehydro-3-deoxy-L-arabinonate <=> 2,5-Dioxopentanoate. 2-Dehydro-3-deoxy-L-arabinonate <=> 2,5-Dioxopentanoate + H2O (R02278, EC 4.2.1.43). Catalysed by 2-keto-3-deoxy-L-arabinonate dehydratase: mvi_28100.
O-Succinyl-L-homoserine <=> 2-Oxobutanoate. O-Succinyl-L-homoserine + H2O <=> 2-Oxobutanoate + Succinate + Ammonia (R00999, EC 2.5.1.48). Catalysed by cystathionine gamma-synthase: mvi_15660, metB.
O-Succinyl-L-homoserine <=> L-Homocysteine. O-Succinyl-L-homoserine + Hydrogen sulfide <=> L-Homocysteine + Succinate (R01288, EC 2.5.1.48). Catalysed by cystathionine gamma-synthase: mvi_15660, metB.
Toluate <=> cis-1,2-Dihydroxy-4-methylcyclohexa-3,5-diene-1-carboxylate. Toluate + Oxygen + NADPH + H+ <=> cis-1,2-Dihydroxy-4-methylcyclohexa-3,5-diene-1-carboxylate + NADP+ (R05291, EC 1.14.12.-). Catalysed by benzoate/toluate 1,2-dioxygenase subunit alpha: benA; benzoate/toluate 1,2-dioxygenase subunit beta: mvi_57240; benzoate/toluate 1,2-dioxygenase reductase component: xylZ.
cis-1,2-Dihydroxy-4-methylcyclohexa-3,5-diene-1-carboxylate <=> 4-Methylcatechol. cis-1,2-Dihydroxy-4-methylcyclohexa-3,5-diene-1-carboxylate + NADP+ <=> 4-Methylcatechol + CO2 + NADPH + H+ (R05293, EC 1.3.1.67). Catalysed by dihydroxycyclohexadiene carboxylate dehydrogenase: benD.
Indole-3-acetaldehyde <=> Indole-3-acetate. Indole-3-acetaldehyde + NAD+ + H2O <=> Indole-3-acetate + NADH + H+ (R02678, EC 1.2.1.3). Catalysed by aldehyde dehydrogenase (NAD+): mvi_37880, mvi_38060, mvi_56690.
(Indol-3-yl)acetamide <=> Indole-3-acetate. (Indol-3-yl)acetamide + H2O <=> Indole-3-acetate + Ammonia (R03096, EC 3.5.1.4). Catalysed by amidase: gatA_1, amiC, mvi_43400, mvi_55780, mvi_56390.
(Indol-3-yl)acetamide <=> 3-Indoleacetonitrile. (Indol-3-yl)acetamide <=> 3-Indoleacetonitrile + H2O (R04020, EC 4.2.1.84). Catalysed by nitrile hydratase subunit alpha: nthA (mvi_40180); nitrile hydratase subunit beta: mvi_40170.
4-Hydroxybenzoyl-CoA <=> 4-Hydroxybenzoate. 4-Hydroxybenzoyl-CoA + H2O <=> 4-Hydroxybenzoate + CoA (R01301, EC 3.1.2.23). Catalysed by 4-hydroxybenzoyl-CoA thioesterase: mvi_14920.
Phenylacetyl-CoA <=> Phenylacetic acid. Phenylacetyl-CoA + H2O <=> Phenylacetic acid + CoA (R09840, EC 3.1.2.-). Catalysed by acyl-CoA thioesterase: paaD (mvi_05710).
